Urea cycle in Escherichia coli MS 187 1
Subsystem of AGORA2 Escherichia coli MS 187 1, a genome-scale metabolic model of Escherichia coli MS 187 1, version 2.01. It holds 8 reactions and 21 genes.

1. N-acetylglutamate synthase (ACGS), EC 2.3.1.1
   Acetyl-CoA + L-glutamate => N-acetyl-L-glutamate(2-) + Coenzyme A + proton  (cytosol)
   Genes: 749547.3.3392_1.peg

2. Acetylornithine deacetylase, reversible (ACODAr), EC 3.5.1.14, 3.5.1.16
   N(2)-acetyl-L-ornithine + Water <=> Acetate + Ornithine  (cytosol)
   Genes: 749547.3.182.peg or 749547.3.2698_14.peg or 749547.3.2932_10.peg or 749547.3.3259.peg

3. Glycine Amidinotransferase, Cytosolic (GLYAMDTRc), EC 2.1.4.1
   L-arginine + Glycine <=> guanidinoacetic acid + Ornithine  (cytosol)
   Genes: HMPREF9550_RS07370 or HMPREF9550_RS09540 or HMPREF9550_RS15320 or HMPREF9550_RS12625 or WP_001003705.1 or WP_000130189.1

4. ornithine carbamoyltransferase (OCBT), EC 2.1.3.3
   Carbamoyl phosphate + Ornithine <=> L-citrulline + proton + hydrogenphosphate  (cytosol)
   Genes: 749547.3.439_21.peg

5. Ornithine Decarboxylase (ORNDC), EC 4.1.1.17
   proton + Ornithine => Carbon dioxide + Putrescine  (cytosol)
   Genes: (HMPREF9550_RS00040 or WP_001329208.1 or WP_000040192.1 or HMPREF9550_RS10185) or (HMPREF9550_RS04565 or WP_001120711.1)

6. Spermidine Synthase (SPMS), EC 2.5.1.16
   S-Adenosylmethioninamine + Putrescine => 5-Methylthioadenosine + proton + Spermidine  (cytosol)
   Genes: HMPREF9550_RS02805

7. N-acetyl-g-glutamyl-phosphate reductase (AGPR), EC 1.2.1.38
   2-acetamido-5-oxopentanoate + Nicotinamide adenine dinucleotide phosphate + hydrogenphosphate <=> N-acetyl-L-gamma-glutamyl phosphate(3-) + proton + Nicotinamide adenine dinucleotide phosphate - reduced  (cytosol)
   Genes: 749547.3.1059_5.peg or 749547.3.1060_5.peg

8. L-Glutamate 5-Semialdehyde Dehydratase (Spontaneous) (G5SADs)
   L-Glutamate 5-semialdehyde => 1-Pyrroline-5-carboxylate + Water + proton  (cytosol)